A KEGG organism pathway
Organism: Burkholderia mallei NCTC 10229 (Prokaryotes > Bacteria > Betaproteobacteria > Burkholderia)
Genes are placed on KEGG's reference pathway by orthology. The organism may not use every step.

Genes:
  cysE (BMA10229_A3151): serine O-acetyltransferase [K00640; EC 2.3.1.30]
  BMA10229_0196: putative serine O-acetyltransferase [K00640; EC 2.3.1.30]
  BMA10229_1477: putative serine O-acetyltransferase [K00640; EC 2.3.1.30]

The pathway described above: Exopolysaccharide biosynthesis - Burkholderia mallei NCTC 10229
KEGG pathway bml00543
Class: Metabolism > Glycan biosynthesis and metabolism

Extracellular polysaccharides or exopolysaccharides (EPS) are diverse macromolecules synthesized by microorganisms and secreted into the surrounding environment. Major parts of biofilms for bacterial communities are formed by exopolysaccharides, such as colonic acid, alginate, Psl polysaccharide, poly-N-acetyl-glucosamine and vibrio polysaccharide. Other examples of EPSs include amylovoran and stewartan in plant-pathogenic bacteria, as well as industrially used xanthan.
